One subsystem of Lactobacillus acidophilus CIP 76.13 (Tjmoutinho/Lactobacillus), a genome-scale metabolic model of Lactobacillus acidophilus DSM 20079 = JCM 1132 = NBRC 13951 = CIP 76.13: 4 reactions and 1 gene.
The model file names no subsystems; reactions are grouped by the subsystem or pathway that their identifiers have in BiGG, VMH, KEGG or MetaCyc, so a group may be only a fragment of its pathway.

- H2O + Taurochenodeoxycholate <-> Taurine + Chenodiol in the cytosol. chenodeoxycholoyltaurine amidohydrolase (EC 3.5.1.24, 3.5.1.74), encoded by 1226675_._3_._peg_._815.
- H2O + Taurocholate <-> Taurine + Cholate in the cytosol. Taurocholate amidohydrolase (EC 3.5.1.24), encoded by 1226675_._3_._peg_._815.
- H2O + Glycocholate <-> Glycine + Cholate in the cytosol. Glycocholate amidohydrolase (EC 3.5.1.24), encoded by 1226675_._3_._peg_._815.
- H2O + Glycochenodeoxycholate <-> Glycine + Chenodiol in the cytosol. Glycochenodeoxycholate amidohydrolase (EC 3.5.1.24), encoded by 1226675_._3_._peg_._815.

Subsystem: Primary bile acid biosynthesis